Pathway: D-Amino acid metabolism - Sulfurospirillum diekertiae JPD-1
KEGG pathway sulj00470
Organism: Sulfurospirillum diekertiae JPD-1 (Prokaryotes > Bacteria > Campylobacterota > Sulfurospirillum)
Projected from a reference pathway through KEGG orthologs, so not all of it need apply to this organism.
Class: Metabolism > Metabolism of other amino acids

[Reactions]
  D-Ornithine <=> 5-Amino-2-oxopentanoic acid. D-Ornithine + 2-Oxo acid <=> 5-Amino-2-oxopentanoic acid + D-Amino acid (R02459, EC 2.6.1.21). Catalysed by D-alanine transaminase: SJPD1_1275.
  D-Arginine <=> 5-Guanidino-2-oxopentanoate. D-Arginine + 2-Oxo acid <=> 5-Guanidino-2-oxopentanoate + D-Amino acid (R02924, EC 2.6.1.21). Catalysed by D-alanine transaminase: SJPD1_1275.
  L-Alanine <=> D-Alanine (R00401, EC 5.1.1.1). Catalysed by alanine racemase: SJPD1_0481.
  D-Alanine <=> Pyruvate. D-Alanine + 2-Oxoglutarate <=> Pyruvate + D-Glutamate (R01148, EC 2.6.1.21). Catalysed by D-alanine transaminase: SJPD1_1275.
  D-Alanine => D-Alanyl-D-alanine. ATP + 2 D-Alanine <=> ADP + Orthophosphate + D-Alanyl-D-alanine (R01150, EC 6.3.2.4). Catalysed by D-alanine-D-alanine ligase: SJPD1_1455.
  D-Alanine <=> Pyruvate. D-Amino acid + Pyruvate <=> 2-Oxo acid + D-Alanine (R01344, EC 2.6.1.21). Catalysed by D-alanine transaminase: SJPD1_1275.
  L-Aspartate <=> D-Aspartate (R00491, EC 5.1.1.13). Catalysed by aspartate racemase: SJPD1_0086.
  D-Glutamine => D-Glutamate. D-Glutamine + H2O <=> D-Glutamate + Ammonia (R01579, EC 3.5.1.2). Catalysed by phosphoribosylformylglycinamidine synthase subunit PurQ / glutaminase: SJPD1_1770.
  D-Glutamate => UDP-N-acetylmuramoyl-L-alanyl-D-glutamate. ATP + UDP-N-acetylmuramoyl-L-alanine + D-Glutamate <=> ADP + Orthophosphate + UDP-N-acetylmuramoyl-L-alanyl-D-glutamate (R02783, EC 6.3.2.9). Catalysed by UDP-N-acetylmuramoylalanine--D-glutamate ligase: SJPD1_2283.
  D-Phenylalanine <=> Phenylpyruvate. D-Phenylalanine + 2-Oxoglutarate <=> Phenylpyruvate + D-Glutamate (R01582, EC 2.6.1.21). Catalysed by D-alanine transaminase: SJPD1_1275.
  LL-2,6-Diaminoheptanedioate <=> meso-2,6-Diaminoheptanedioate (R02735, EC 5.1.1.7). Catalysed by diaminopimelate epimerase: SJPD1_0106.
  meso-2,6-Diaminoheptanedioate => L-Lysine. meso-2,6-Diaminoheptanedioate <=> L-Lysine + CO2 (R00451, EC 4.1.1.20). Catalysed by diaminopimelate decarboxylase: SJPD1_0251.
  D-Lysine => 6-Amino-2-oxohexanoate. D-Lysine + 2-Oxo acid <=> 6-Amino-2-oxohexanoate + D-Amino acid (R02851, EC 2.6.1.21). Catalysed by D-alanine transaminase: SJPD1_1275.
